Atrazine degradation in Lysinibacillus sphaericus (strain C3-41)
Subsystem of Path2Models BMID000000141813, a genome-scale metabolic model of Lysinibacillus sphaericus (strain C3-41). It holds 1 reaction and 6 genes.
The model assigns no subsystems; reactions are grouped by the KEGG pathway of their KEGG reaction, so a group may be only a fragment of its pathway. Arrows are two-way because the pipeline did not curate directions.

1. Urea amidohydrolase (MNXR5297_i), EC 3.5.1.5
   2 H(+) + urea + H2O ⇌ CO(2) + 2 NH4(+)  (intracellular)
   Genes: Bsph_2699 or Bsph_2700 or Bsph_2701 or MetaCyc_GJEL_2709_MONOMER or MetaCyc_GJEL_2710_MONOMER or MetaCyc_GJEL_2711_MONOMER